One subsystem of Generic genome-scale metabolic model of Homo sapiens (vttresearch/Comp2GPR), a genome-scale metabolic model of Homo sapiens: 86 reactions and 19 genes.
The model file names no subsystems; reactions are grouped by the subsystem or pathway that their identifiers have in BiGG, VMH, KEGG or MetaCyc, so a group may be only a fragment of its pathway.

- alanine [lysosome] + H+ [lysosome] <=> alanine [cytosol] + H+ [cytosol]. L-Alanine Reversible Transport via Proton Symport, Lysosomal, encoded by SLC36A1. PMID 11390972, 11959859.
- 3 ATP [cytosol] + 7 H+ [cytosol] + 3 H2O [cytosol] => 3 ADP [cytosol] + 10 H+ [lysosome] + 3 Pi [cytosol]. V-Type ATPase, H+ Transporting, Lysosomal (EC 7.1.2.2), encoded by (ATP6AP2 and ATP6V0C and ATP6V1A and ATP6AP1 and ATP6V1F and RNASEK and ATP6V0A1 and ATP6V0B and ATP6V1H and ATP6V1D) or (ATP6AP2 and ATP6V0C and ATP6V1A and TCIRG1 and ATP6AP1 and ATP6V1F and RNASEK and ATP6V0B and ATP6V1H and ATP6V1D) or (ATP6AP2 and ATP6V0C and ATP6V1A and ATP6AP1 and ATP6V1F and RNASEK and ATP6V0B and ATP6V1H and ATP6V0A2 and ATP6V1D) or (ATP6AP2 and ATP6V0C and ATP6V1A and ATP6AP1 and ATP6V1F and RNASEK and ATP6V0B and ATP6V0A4 and ATP6V1H and ATP6V1D). PMID 10224039, 12628346, 33065002.
- D-galactosyl-N-acylsphingosine [cytosol] <=> D-galactosyl-N-acylsphingosine [lysosome]. transport of D-galactosyl-N-acylsphingosine (cytosol to lysosome), no gene assigned.
- SM pool [cytosol] <=> SM pool [lysosome]. transport of SM pool (cytosol to lysosome), no gene assigned.
- sphingosine [cytosol] <=> sphingosine [lysosome]. transport of sphingosine (cytosol to lysosome), no gene assigned.
- globotriaosylceramide [cytosol] <=> globotriaosylceramide [lysosome]. transport of globotriaosylceramide (cytosol to lysosome), no gene assigned.
- Galactosyl Glucosyl Ceramide [cytosol] <=> Galactosyl Glucosyl Ceramide [lysosome]. Transport of Galactosyl Glucosyl Ceramide (EC 3.2.1.23), no gene assigned.
- glycine [lysosome] + H+ [lysosome] <=> glycine [cytosol] + H+ [cytosol]. Transport of Glycine via Proton Symport, Reversible, Lysosomal (EC 2.7.1.31), encoded by SLC36A1. PMID 11390972, 11959859.
- hypoxanthine [lysosome] <=> hypoxanthine [cytosol]. Hypoxanthine Faciliated Transport from Lysosome, encoded by SLC29A3. PMID 12838422, 15701636, 2925670.
- inosine [lysosome] <=> inosine [cytosol]. Transport of Inosine, Faciliated, Lysosomal, encoded by SLC29A3. PMID 12838422, 15701636, 2925670.
- H+ [lysosome] + proline [lysosome] <=> H+ [cytosol] + proline [cytosol]. Transport of L-Proline via Proton Symport, Reversible, Lysosomal (EC 1.14.11.2), encoded by SLC36A1. PMID 11390972, 11959859.
- linoleate [lysosome] => linoleate [endoplasmic reticulum]. Vesicular Transport, no gene assigned. PMID 11023036, 12739169, 12856180, 12883891, 1554704, 18021224, 4553030, 793184, 8725559, 8781017.
- gamma-linolenate [lysosome] => gamma-linolenate [endoplasmic reticulum]. Vesicular Transport (EC 3.1.1.13), no gene assigned. PMID 11023036, 12739169, 12856180, 12883891, 1554704, 18021224, 4553030, 793184, 8725559, 8781017.
- oleate [lysosome] => oleate [endoplasmic reticulum]. Vesicular Transport (EC 3.1.1.13), no gene assigned. PMID 11023036, 12739169, 12856180, 12883891, 1554704, 18021224, 4553030, 793184, 8725559, 8781017.
- linolenate [lysosome] => linolenate [endoplasmic reticulum]. Vesicular Transport, no gene assigned. PMID 11023036, 12739169, 12856180, 12883891, 1554704, 18021224, 4553030, 793184, 8725559, 8781017.
- dihomo-gamma-linolenate [lysosome] => dihomo-gamma-linolenate [endoplasmic reticulum]. Vesicular Transport, no gene assigned. PMID 11023036, 12739169, 12856180, 12883891, 1554704, 18021224, 4553030, 793184, 8725559, 8781017.
- H2O [cytosol] => H2O [lysosome]. transport of H2O (cytosol to lysosome), no gene assigned. PMID 3888072, 4684694.
- N-acetylglucosamine [lysosome] => N-acetylglucosamine [cytosol]. transport of N-acetylglucosamine (cytosol to lysosome), no gene assigned. PMID 3988731, 6706970, 7050120.
- glycine [lysosome] => glycine [cytosol]. transport of glycine (cytosol to lysosome), encoded by SLC36A1. PMID 16171773, 911815.
- proline [lysosome] => proline [cytosol]. transport of proline (cytosol to lysosome), encoded by SLC36A1. PMID 11004451, 911815.
- alanine [lysosome] => alanine [cytosol]. transport of alanine (cytosol to lysosome), encoded by SLC36A1. PMID 4684694, 911815.
- glutamate [lysosome] => glutamate [cytosol]. transport of glutamate (cytosol to lysosome), encoded by SLC36A1.
- H+ [cytosol] + N-acetylneuraminate [cytosol] <=> H+ [lysosome] + N-acetylneuraminate [lysosome]. transport of N-acetylneuraminate (cytosol to lysosome), encoded by SLC17A5.
- [protein]-L-serine [cytosol] <=> [protein]-L-serine [lysosome]. transport of [protein]-L-serine (cytosol to lysosome), no gene assigned.
- heparan sulfate proteoglycan [extracellular] => heparan sulfate proteoglycan [lysosome]. transport of heparan sulfate proteoglycan (extracellular to lysosome), no gene assigned.
- D-xylose [lysosome] => D-xylose [cytosol]. transport of D-xylose (cytosol to lysosome), no gene assigned.
- keratan sulfate I [extracellular] => keratan sulfate I [lysosome]. transport of keratan sulfate I (extracellular to lysosome), no gene assigned.
- mannose [lysosome] => mannose [cytosol]. transport of mannose (cytosol to lysosome), no gene assigned.
- keratan sulfate II (core 2-linked) [extracellular] => keratan sulfate II (core 2-linked) [lysosome]. transport of keratan sulfate II (core 2-linked) (extracellular to lysosome), no gene assigned.
- UDP-N-acetyl-D-galactosamine [cytosol] <=> UDP-N-acetyl-D-galactosamine [lysosome]. transport of UDP-N-acetyl-D-galactosamine (cytosol to lysosome), no gene assigned.
- keratan sulfate II (core 4-linked) [extracellular] => keratan sulfate II (core 4-linked) [lysosome]. transport of keratan sulfate II (core 4-linked) (extracellular to lysosome), no gene assigned.
- chondroitin sulfate A (GalNAc4S-GlcA) proteoglycan [extracellular] => chondroitin sulfate A (GalNAc4S-GlcA) proteoglycan [lysosome]. transport of chondroitin sulfate A... (extracellular to lysosome), no gene assigned.
- chondroitin sulfate B - dermatan sulfate (IdoA2S-GalNAc4S) proteoglycan [extracellular] => chondroitin sulfate B - dermatan sulfate (IdoA2S-GalNAc4S) proteoglycan [lysosome]. transport of chondroitin sulfate B -... (extracellular to lysosome), no gene assigned.
- chondroitin sulfate C (GalNAc6S-GlcA) proteoglycan [extracellular] => chondroitin sulfate C (GalNAc6S-GlcA) proteoglycan [lysosome]. transport of chondroitin sulfate C... (extracellular to lysosome), no gene assigned.
- chondroitin sulfate D (GlcNAc6S-GlcA2S) proteoglycan [extracellular] => chondroitin sulfate D (GlcNAc6S-GlcA2S) proteoglycan [lysosome]. transport of chondroitin sulfate D... (extracellular to lysosome), no gene assigned.
- chondroitin sulfate E (GalNAc4,6diS-GlcA) proteoglycan [extracellular] => chondroitin sulfate E (GalNAc4,6diS-GlcA) proteoglycan [lysosome]. transport of chondroitin sulfate E... (extracellular to lysosome), no gene assigned.
- hyaluronate [extracellular] => hyaluronate [lysosome]. transport of hyaluronate (extracellular to lysosome), no gene assigned.
- PA6 [extracellular] => PA6 [lysosome]. transport of PA6 (extracellular to lysosome), no gene assigned.
- n2m2nmasn [extracellular] => n2m2nmasn [lysosome]. transport of n2m2nmasn (extracellular to lysosome), no gene assigned.
- adenine [cytosol] <=> adenine [lysosome]. transport of adenine (cytosol to lysosome), encoded by SLC29A3.
- adenosine [cytosol] <=> adenosine [lysosome]. transport of adenosine (cytosol to lysosome), encoded by SLC29A3.
- uridine [cytosol] <=> uridine [lysosome]. transport of uridine (cytosol to lysosome), encoded by SLC29A3.
- cytidine [cytosol] <=> cytidine [lysosome]. transport of cytidine (cytosol to lysosome), encoded by SLC29A3.
- thymidine [cytosol] <=> thymidine [lysosome]. transport of thymidine (cytosol to lysosome), encoded by SLC29A3.
- guanosine [cytosol] <=> guanosine [lysosome]. transport of guanosine (cytosol to lysosome), encoded by SLC29A3.
- CoA [cytosol] <=> CoA [lysosome]. transport of CoA (cytosol to lysosome), no gene assigned.
- dephospho-CoA [cytosol] <=> dephospho-CoA [lysosome]. transport of dephospho-CoA (cytosol to lysosome), no gene assigned.
- H2O2 [cytosol] <=> H2O2 [lysosome]. transport of H2O2 (cytosol to lysosome), no gene assigned.
- sulfate [cytosol] <=> sulfate [lysosome]. transport of sulfate (cytosol to lysosome), no gene assigned.
- de-Fuc form of PA6 [extracellular] => de-Fuc form of PA6 [lysosome]. transport of de-Fuc form of PA6 (extracellular to lysosome), no gene assigned.
- 10-formyl-THF-glu(5) [cytosol] => 10-formyl-THF-glu(5) [lysosome]. transport of 10-formyl-THF-glu(5) (cytosol to lysosome), no gene assigned.
- 10-formyl-THF-glu(6) [cytosol] => 10-formyl-THF-glu(6) [lysosome]. transport of 10-formyl-THF-glu(6) (cytosol to lysosome), no gene assigned.
- 10-formyl-THF-glu(7) [cytosol] => 10-formyl-THF-glu(7) [lysosome]. transport of 10-formyl-THF-glu(7) (cytosol to lysosome), no gene assigned.
- 10-formyl-THF [cytosol] <=> 10-formyl-THF [lysosome]. transport of 10-formyl-THF (cytosol to lysosome), no gene assigned.
- pentaglutamyl-folate(DHF) [cytosol] => pentaglutamyl-folate(DHF) [lysosome]. transport of pentaglutamyl-folate(DHF) (cytosol to lysosome), no gene assigned.
- pentaglutamyl-folate(THF) [cytosol] => pentaglutamyl-folate(THF) [lysosome]. transport of pentaglutamyl-folate(THF) (cytosol to lysosome), no gene assigned.
- hexaglutamyl-folate(DHF) [cytosol] => hexaglutamyl-folate(DHF) [lysosome]. transport of hexaglutamyl-folate(DHF) (cytosol to lysosome), no gene assigned.
- hexaglutamyl-folate(THF) [cytosol] => hexaglutamyl-folate(THF) [lysosome]. transport of hexaglutamyl-folate(THF) (cytosol to lysosome), no gene assigned.
- heptaglutamyl-folate(DHF) [cytosol] => heptaglutamyl-folate(DHF) [lysosome]. transport of heptaglutamyl-folate(DHF) (cytosol to lysosome), no gene assigned.
- heptaglutamyl-folate(THF) [cytosol] => heptaglutamyl-folate(THF) [lysosome]. transport of heptaglutamyl-folate(THF) (cytosol to lysosome), no gene assigned.
- THF [cytosol] <=> THF [lysosome]. transport of THF (cytosol to lysosome), no gene assigned.
- beta-GalNAc-globoside [cytosol] <=> beta-GalNAc-globoside [lysosome]. transport of beta-GalNAc-globoside (cytosol to lysosome), no gene assigned.
- globoside + UDP-N-acetyl-D-galactosamine => alpha-GalNAc-globoside + H+ + UDP in the Golgi apparatus. globoside alpha-N-acetylgalactosaminyltransferase (globoside) (EC 2.4.1.88), encoded by GBGT1.
- alpha-GalNAc-globoside [cytosol] <=> alpha-GalNAc-globoside [lysosome]. transport of alpha-GalNAc-globoside (cytosol to lysosome), no gene assigned.
- sulfatide galactocerebroside [cytosol] <=> sulfatide galactocerebroside [lysosome]. transport of sulfatide galactocerebroside (cytosol to lysosome), no gene assigned.
- digalactosylceramidesulfate [cytosol] <=> digalactosylceramidesulfate [extracellular]. transport of digalactosylceramidesulfate (cytosol to extracellular), no gene assigned.
- fucosyl-galactosylgloboside [cytosol] <=> fucosyl-galactosylgloboside [extracellular]. transport of fucosyl-galactosylgloboside (cytosol to extracellular), no gene assigned.
- phosphocholine [cytosol] <=> phosphocholine [Golgi apparatus]. transport of phosphocholine (cytosol to Golgi apparatus), no gene assigned.
- galgalgalthcrm heparan sulfate [cytosol] <=> galgalgalthcrm heparan sulfate [Golgi apparatus]. transport of galgalgalthcrm heparan sulfate (cytosol to Golgi apparatus), no gene assigned.
- 4-aminobutyrate [cytosol] + H+ [cytosol] <=> 4-aminobutyrate [lysosome] + H+ [lysosome]. transport of 4-aminobutyrate (cytosol to lysosome), encoded by SLC36A1.
- N-acetylgalactosamine [lysosome] => N-acetylgalactosamine [cytosol]. transport of N-acetylgalactosamine (cytosol to lysosome), no gene assigned.
- methanol [cytosol] <=> methanol [lysosome]. transport of methanol (cytosol to lysosome), no gene assigned.
- lactose [cytosol] <=> lactose [lysosome]. transport of lactose (cytosol to lysosome), no gene assigned.
- UDP [cytosol] <=> UDP [lysosome]. transport of UDP (cytosol to lysosome), no gene assigned.
- galactose [extracellular] + 2 Na+ [extracellular] => galactose [cytosol] + 2 Na+ [cytosol]. transport of galactose (cytosol to extracellular), encoded by SLC5A1.
- galactose + H+ + NADPH <=> galactitol + NADP+ in the cytosol. galactitol:NADP+ 1-oxidoreductase (EC 1.1.1.21), encoded by AKR1B1.
- glucose [lysosome] => glucose [cytosol]. transport of glucose (cytosol to lysosome), no gene assigned.
- glucuronate [cytosol] + H+ [cytosol] <=> glucuronate [lysosome] + H+ [lysosome]. transport of glucuronate (cytosol to lysosome), encoded by SLC17A5.
- H+ [cytosol] + L-iduronic acid [cytosol] <=> H+ [lysosome] + L-iduronic acid [lysosome]. transport of L-iduronic acid (cytosol to lysosome), encoded by SLC17A5.
- D-proline [cytosol] + H+ [cytosol] <=> D-proline [lysosome] + H+ [lysosome]. transport of D-proline (cytosol to lysosome), encoded by SLC36A1.
- 1-Gamma-Linolenoyl-Cholesterol, Cholesterol-Ester (18:3, Delta 6, 9, 12) [cytosol] <=> 1-Gamma-Linolenoyl-Cholesterol, Cholesterol-Ester (18:3, Delta 6, 9, 12) [lysosome]. transport of 1-Gamma-Linolenoyl-Cholesterol (cytosol to lysosome), no gene assigned.
- 1-Linoleoyl-Cholesterol, Cholesterol-Ester (18:2, Delta 9, 12) [cytosol] <=> 1-Linoleoyl-Cholesterol, Cholesterol-Ester (18:2, Delta 9, 12) [lysosome]. transport of 1-Linoleoyl-Cholesterol (cytosol to lysosome), no gene assigned.
- 1-Timnodnoyl-Cholesterol, Cholesterol-Ester (20:5, Delta 5,8,11,14,17) [cytosol] <=> 1-Timnodnoyl-Cholesterol, Cholesterol-Ester (20:5, Delta 5,8,11,14,17) [lysosome]. transport of 1-Timnodnoyl-Cholesterol (cytosol to lysosome), no gene assigned.
- Cholesteryl Docosahexanoate, Cholesterol-Ester (22:6, Delta 4,7,10,13,16,19) [cytosol] <=> Cholesteryl Docosahexanoate, Cholesterol-Ester (22:6, Delta 4,7,10,13,16,19) [lysosome]. transport of Cholesteryl Docosahexanoate (cytosol to lysosome), no gene assigned.
- GD1b [cytosol] <=> GD1b [lysosome]. Transport of Gd1B, no gene assigned.
- GD3 [lysosome] => GD3 [cytosol]. Transport of Gd3, Lysosomal, no gene assigned.

Genes: SLC36A1, ATP6AP2, ATP6V0C, ATP6V1A, ATP6AP1, ATP6V1F, RNASEK, ATP6V0A1, ATP6V0B, ATP6V1H, ATP6V1D, TCIRG1, ATP6V0A2, ATP6V0A4, SLC29A3, SLC17A5, GBGT1, AKR1B1, SLC5A1

Subsystem: Transport, Lysosomal